De Novo Triacylglycerol Biosynthesis TG(20:0/a-25:0/16:0) (SMP0140647)

Organism: Mus musculus
Category: Metabolite Pathway / Metabolic

Summary:
A triglyceride (TG, triacylglycerol, TAG, or triacylglyceride) is an ester derived from glycerol and three fatty acids. Triglycerides are the main constituents of body fat in humans and other animals, as well as vegetable fat. They are also present in the blood to enable the bidirectional transference of adipose fat and blood glucose from the liver, and are a major component of human skin oils. (Wikipedia) De novo biosynthesis of triglycerides is also known as the phosphatidic acid pathway, and it is mainly associated with the liver and adipose tissue. All membrane-localized enzymes are coloured dark green in the image. First, dihydroxyacetone phosphate (or glycerone phosphate) from glycolysis is used by the cytosolic enzyme glycerol-3-phosphate dehydrogenase [NAD(+)] to synthesize sn-glycerol 3-phosphate. Second, the mitochondrial outer membrane enzyme glycerol-3-phosphate acyltransferase esterifies an acyl-group to the sn-1 position of sn-glycerol 3-phosphate to form 1-acyl-sn-glycerol 3-phosphate (lysophosphatidic acid or LPA). The next three steps are localized to the endoplasmic reticulum membrane. The enzyme 1-acyl-sn-glycerol-3-phosphate acyltransferase converts LPA into phosphatidic acid (1,2-diacyl-sn-glycerol 3-phosphate) by esterifying an acyl-group to the sn-2 position of the glycerol backbone. Next, magnesium-dependent phosphatidate phosphatase catalyzes the conversion of phosphatidic acid into diacylglycerol. Last, the enzyme diacylglycerol O-acyltransferase synthesizes triacylglycerol from diacylglycerol and a fatty acyl-CoA.

Reactions among these elements:
1. Dihydroxyacetone phosphate + NADH => Glycerol 3-phosphate + NAD; enzyme: Glycerol-3-phosphate dehydrogenase [NAD(+)], cytoplasmic (Gpd1)
2. Eicosanoyl-CoA + Glycerol 3-phosphate => Coenzyme A + LysoPA(20:0/0:0); enzyme: Glycerol-3-phosphate acyltransferase (Gpam)
3. LysoPA(20:0/0:0) + Anteisopentacosanoyl-CoA => Coenzyme A + PA(20:0/a-25:0); enzyme: 1-Acyl-sn-glycerol-3-phosphate acyltransferase (Agpat2)
4. PA(20:0/a-25:0) + Water => DG(20:0/a-25:0/0:0) + Phosphate; enzyme: Phosphatidate phosphatase (Lpin1)

Proteins:
Glycerol-3-phosphate dehydrogenase [NAD(+)], cytoplasmic (Gpd1, P13707); Glycerol-3-phosphate dehydrogenase [NAD(+)], cytoplasmic (Gpd1, Q5DTS5); Glycerol-3-phosphate acyltransferase; 1-acyl-sn-glycerol-3-phosphate acyltransferase

Genes in the diagram:
Gpam, Agpat1, Lpin1, Dgat1

Metabolites:
Anteisopentacosanoyl-CoA; Coenzyme A; DG(20:0/a-25:0/0:0); Dihydroxyacetone phosphate; Eicosanoyl-CoA; Glycerol 3-phosphate; Hydrogen Ion; LysoPA(20:0/0:0); NAD; NADH; PA(20:0/a-25:0); Phosphate; TG(20:0/a-25:0/16:0); Water

References:
PMID 3027100, PMID 3755721, PMID 3015943, PMID 1721057, PMID 16682971, PMID 16141072, PMID 9299423, PMID 14656967, PMID 15367102, PMID 11792863, PMID 11138012, PMID 9789033